2702.519 (emmamglass/bacterialvaginosis_interactions): Purine metabolism
Organism: Gardnerella vaginalis
61 reactions and 60 genes.
The model file names no subsystems; reactions are grouped by the subsystem or pathway that their identifiers have in BiGG, VMH, KEGG or MetaCyc, so a group may be only a fragment of its pathway.
Identifiers like gvg:HMPREF0421_21332 are KEGG genes, often of other species, which seem to stand in for this genome's matching genes.

1. 2'-Deoxyguanosine 5'-diphosphate:oxidized-thioredoxin (rxn30429_c), EC 1.17.4.1
   GDP + trdrd ⇌ dGDP + H2O + trdox  (cytosol)
   Genes: gvg:HMPREF0421_21332 or mev:Metev_0772 or jpo:G7058_09485 or gva:HMPREF0424_0176

2. dATP:pyruvate O2-phosphotransferase (rxn35430_c), EC 2.7.1.40
   Phosphoenolpyruvate + H+ + dGDP ⇌ dGTP + Pyruvate  (cytosol)
   Genes: gvg:HMPREF0421_20976

3. GTP:pyruvate 2-O-phosphotransferase (rxn35442_c), EC 2.7.1.40
   Phosphoenolpyruvate + GDP + H+ ⇌ Pyruvate + GTP  (cytosol)
   Genes: gvg:HMPREF0421_20976

4. dATP:pyruvate 2-O-phosphotransferase (rxn35439_c), EC 2.7.1.40
   Phosphoenolpyruvate + H+ + dADP ⇌ dATP + Pyruvate  (cytosol)
   Genes: gvg:HMPREF0421_20976

5. dGTP triphosphohydrolase (rxn01352_c), EC 3.1.5.1
   H2O + dGTP ⇌ Deoxyguanosine + Triphosphate + H+  (cytosol)
   Genes: gvg:HMPREF0421_20910

6. 2'-Deoxyguanosine 5'-triphosphate diphosphohydrolase (rxn32974_c), EC 3.6.1.-, 3.6.1.19
   H2O + dGTP → PPi + 2 H+ + dGMP  (cytosol)
   Genes: gvh:HMPREF9231_1158 or hadh:FRZ61_49710 or cst:CLOST_0588

7. Dgmp Phosphotransferase (rxn32939_c), EC 2.7.4.12, 2.7.4.8
   dGMP + ATP + H+ ⇌ ADP + dGDP  (cytosol)
   Genes: gvg:HMPREF0421_20760

8. 2'-Deoxyguanosine 5'-monophosphate phosphohydrolase (rxn32378_c), EC 3.1.3.5
   H2O + dGMP → Phosphate + Deoxyguanosine  (cytosol)
   Genes: bih:BIP78_1623

9. 2'-Deoxyadenosine 5'-diphosphate:oxidized-thioredoxin (rxn30428_c), EC 1.17.4.1
   ADP + trdrd ⇌ dADP + H2O + trdox  (cytosol)
   Genes: gvg:HMPREF0421_21332 or mev:Metev_0772 or jpo:G7058_09485 or gva:HMPREF0424_0176

10. Atp:Damp Phosphotransferase (rxn32473_c), EC 2.7.4.11, 2.7.4.3
   ATP + H+ + dAMP ⇌ ADP + dADP  (cytosol)
   Genes: gvg:HMPREF0421_21262

11. Sulfate Adenylyltransferase (rxn33490_c), EC 2.7.7.4
   APS + PPi → Sulfate + ATP  (cytosol)
   Genes: gak:X907_0578 or azt:TSH58p_03810 or rpd:RPD_1153 or pmob:HG718_01310 or rpe:RPE_1761 or abq:ABAZ39_06030

12. Adenylylsulfate Kinase (rxn27688_c), EC 2.7.1.25
   ATP + APS ⇌ 3-phosphoadenylylsulfate + ADP + H+  (cytosol)
   Genes: gak:X907_0578 or azt:TSH58p_03810 or rpd:RPD_1153 or pmob:HG718_01310 or rpe:RPE_1761 or abq:ABAZ39_06030

13. Glutamine Ribosylpyrophosphate 5-Phosphate Amidotransferase (rxn28100_c), EC 2.4.2.14
   H2O + L-Glutamine + PRPP → 5-Phosphoribosylamine + PPi + L-Glutamate + H+  (cytosol)
   Genes: gvg:HMPREF0421_20875

14. Phosphoribosylglycinamide Synthetase (rxn27916_c), EC 6.3.4.13
   ATP + Glycine + 5-Phosphoribosylamine → ADP + Phosphate + H+ + GAR  (cytosol)
   Genes: gvg:HMPREF0421_20877

15. Phosphoribosylglycinamide Formyltransferase (rxn32750_c), EC 2.1.2.2
   10-Formyltetrahydrofolate + GAR ⇌ H+ + Tetrahydrofolate + N-Formyl-GAR  (cytosol)
   Genes: gvg:HMPREF0421_20872

16. 10-Formyltetrahydrofolate:5'-phosphoribosyl-5-amino-4- (rxn27692_c), EC 2.1.2.3
   AICAR + 10-Formyltetrahydrofolate ⇌ FAICAR + Tetrahydrofolate  (cytosol)
   Genes: gvh:HMPREF9231_0718

17. IMP 1,2-hydrolase (decyclizing) (rxn30710_c), EC 2.1.2.3, 3.5.4.10
   FAICAR → H2O + IMP  (cytosol)
   Genes: gvh:HMPREF9231_0718

18. IMP dehydrogenase (rxn27944_c), EC 1.1.1.205
   H2O + NAD + IMP ⇌ NADH + H+ + XMP  (cytosol)
   Genes: gvh:HMPREF9231_0768 or gvg:HMPREF0421_20943

19. Gmp Synthetase (rxn27919_c), EC 6.3.4.1, 6.3.5.2
   ATP + NH3 + XMP → PPi + AMP + 3 H+ + GMP  (cytosol)
   Genes: gvh:HMPREF9231_0973

20. Guanylate Kinase (rxn32176_c), EC 2.7.4.8
   ATP + H+ + GMP ⇌ ADP + GDP  (cytosol)
   Genes: gvg:HMPREF0421_20760

21. 5'-AMP nucleotidase (rxn30908_c), EC 3.1.3.5
   H2O + GMP ⇌ Phosphate + Guanosine  (cytosol)
   Genes: bih:BIP78_1623

22. Guanosine ribohydrolase (rxn15229_c), EC 3.2.2.1
   Guanosine + H2O ⇌ Guanine + beta-D-Ribofuranose  (cytosol)
   Genes: gva:HMPREF0424_1044 or gvh:HMPREF9231_1032 or bbv:HMPREF9228_1466 or gva:HMPREF0424_0577 or gvg:HMPREF0421_21146

23. Diphosphate 5-Phospho-Alpha-D-Ribosyltransferase (rxn32386_c), EC 2.4.2.22, 2.4.2.7, 2.4.2.8
   Guanine + PRPP → GMP + PPi + H+  (cytosol)
   Genes: gvh:HMPREF9231_0433 or gvg:HMPREF0421_20441 or gvg:HMPREF0421_20854 or psl:Psta_3613 or syf:Synpcc7942_2454

24. Inosinase (rxn37600_c), EC 3.2.2.1, 3.2.2.2
   Inosine + H2O ⇌ HYXN + beta-D-Ribofuranose  (cytosol)
   Genes: gva:HMPREF0424_1044 or gvh:HMPREF9231_1032 or bbv:HMPREF9228_1466 or gva:HMPREF0424_0577 or gvg:HMPREF0421_21146

25. Hypoxanthine Phosphoribosyltransferase (rxn32969_c), EC 2.4.2.8
   PRPP + HYXN → PPi + H+ + IMP  (cytosol)
   Genes: gvg:HMPREF0421_20441

26. 5'-AMP nucleotidase (rxn30907_c), EC 3.1.3.5, 3.1.3.99
   H2O + IMP ⇌ Phosphate + Inosine  (cytosol)
   Genes: bih:BIP78_1623

27. ADENYLOSUCCINATE-SYNTHASE-RXN (rxn27686_c), EC 6.3.4.4
   GTP + L-Aspartate + IMP → Phosphate + GDP + 2 H+ + Adenylosuccinate  (cytosol)
   Genes: gvh:HMPREF9231_1337

28. 6-N-(1,2-dicarboxyethyl)AMP AMP-lyase (rxn27708_c), EC 4.3.2.2
   Adenylosuccinate ⇌ AMP + Fumarate  (cytosol)
   Genes: gvh:HMPREF9231_0908

29. 6-N-(1,2-Dicarboxyethyl)Amp Amp-Lyase (rxn35698_c), EC 4.3.2.2
   SAICAR ⇌ Fumarate + AICAR  (cytosol)
   Genes: gvh:HMPREF9231_0908

30. N-Ribosyladenine Ribohydrolase (rxn37586_c), EC 3.2.2.1, 3.2.2.7
   Adenosine + H2O ⇌ Adenine + beta-D-Ribofuranose  (cytosol)
   Genes: gva:HMPREF0424_1044 or gvh:HMPREF9231_1032 or bbv:HMPREF9228_1466 or gva:HMPREF0424_0577 or gvg:HMPREF0421_21146

31. Amp Phosphoribohydrolase (rxn15018_c), EC 3.2.2.4
   H2O + AMP ⇌ alpha-D-Ribose 5-phosphate + Adenine  (cytosol)
   Genes: prag:EKN56_03970

32. ADENPRIBOSYLTRAN-RXN (rxn38024_c), EC 2.4.2.7, 2.4.2.8
   PRPP + Adenine → PPi + AMP + H+  (cytosol)
   Genes: gvg:HMPREF0421_20441 or gvg:HMPREF0421_20854 or psl:Psta_3613 or syf:Synpcc7942_2454

33. GMP synthase (rxn38134_c), EC 6.3.5.2
   H2O + ATP + L-Glutamine + XMP → PPi + AMP + L-Glutamate + 3 H+ + GMP  (cytosol)
   Genes: gvh:HMPREF9231_0973

34. Xanthosine 5'-Phosphate Phosphohydrolase (rxn33762_c), EC 3.1.3.5
   H2O + XMP → Phosphate + Xanthosine  (cytosol)
   Genes: bih:BIP78_1623

35. RXN0-363 (rxn32246_c), EC 3.2.2.1, 3.2.2.8
   Xanthosine + H2O ⇌ D-Ribose + XAN  (cytosol)
   Genes: gva:HMPREF0424_1044 or gvh:HMPREF9231_1032 or bbv:HMPREF9228_1466 or gva:HMPREF0424_0577 or gvg:HMPREF0421_21146

36. Xmp:Pyrophosphate Phosphoribosyltransferase (rxn33365_c), EC 2.4.2.22, 2.4.2.8
   PRPP + XAN → PPi + H+ + XMP  (cytosol)
   Genes: gvh:HMPREF9231_0433 or gvg:HMPREF0421_20441

37. Phosphoribosylformylglycinamidine Synthase (rxn32174_c), EC 6.3.5.3
   H2O + ATP + L-Glutamine + N-Formyl-GAR → 5'-Phosphoribosylformylglycinamidine + ADP + Phosphate + L-Glutamate + H+  (cytosol)
   Genes: gvh:HMPREF9231_0694

38. Phosphoribosylformylglycinamidine Cyclo-Ligase (rxn32851_c), EC 6.3.3.1
   ATP + 5'-Phosphoribosylformylglycinamidine ⇌ AIR + ADP + Phosphate + H+  (cytosol)
   Genes: ruk:A4V00_16220 or clt:CM240_2724 or gva:HMPREF0424_1033 or erm:EYR00_11420

39. 5-Amino-1-(5-Phospho-D-Ribosyl)Imidazole:Carbon-Dioxide Ligase (Adp-Forming) (rxn05114_c), EC 6.3.4.18
   ATP + H2CO3 + AIR → 5-phosphoribosyl-5-carboxyaminoimidazole + ADP + Phosphate + 2 H+  (cytosol)
   Genes: gvg:HMPREF0421_20882

40. Gtp Diphosphokinase (rxn33193_c), EC 2.7.6.5
   ATP + GTP ⇌ Guanosine 5'-triphosphate,3'-diphosphate + AMP + 2 H+  (cytosol)
   Genes: gvh:HMPREF9231_0928 or gvh:HMPREF9231_0300 or gvg:HMPREF0421_21112

41. Guanosine-5'-Triphosphate,3'-Diphosphate Pyrophosphatase (rxn33412_c), EC 3.6.1.11, 3.6.1.40
   H2O + Guanosine 5'-triphosphate,3'-diphosphate → Phosphate + H+ + Guanosine 3',5'-bis(diphosphate)  (cytosol)
   Genes: gvg:HMPREF0421_20721

42. Guanosine-3',5'-bis(diphosphate) 3'-pyrophosphohydrolase (rxn33062_c), EC 3.1.7.2
   Guanosine 3',5'-bis(diphosphate) + H2O → PPi + GDP  (cytosol)
   Genes: gvh:HMPREF9231_0928

43. 3.6.4.9-RXN (rxn38233_c), EC 3.6.1.15, 3.6.1.3, 3.6.1.5
   H2O + ATP → ADP + Phosphate + H+  (cytosol)
   Genes: sta:STHERM_c14920 or cki:Calkr_2296 or cmq:B840_02390

44. 2'-Deoxyinosine-5'-triphosphate pyrophosphohydrolase (rxn02518_c), EC 3.6.1.-, 3.6.1.19
   dITP + H2O → dIMP + PPi + 2 H+  (cytosol)
   Genes: gvh:HMPREF9231_1158 or hadh:FRZ61_49710 or cst:CLOST_0588

45. GTP diphosphohydrolase (diphosphate-forming) (rxn33568_c), EC 3.6.1.19, 3.6.1.8
   H2O + GTP → PPi + 2 H+ + GMP  (cytosol)
   Genes: gvh:HMPREF9231_1158 or hadh:FRZ61_49710 or cst:CLOST_0588

46. Inosine 5'-triphosphate pyrophosphohydrolase (rxn32148_c), EC 3.6.1.-, 3.6.1.19, 3.6.1.8
   ITP + H2O → IMP + PPi + 2 H+  (cytosol)
   Genes: gvh:HMPREF9231_1158 or hadh:FRZ61_49710 or cst:CLOST_0588

47. Adp-Ribose Pyrophosphatase (rxn28560_c), EC 3.6.1.-, 3.6.1.13, 3.6.1.21
   ADPribose + H2O → AMP + 2 H+ + ribose-5-phosphate  (cytosol)
   Genes: blk:BLNIAS_00109

48. APS:ATP adenylyltransferase (rxn35431_c), EC 2.7.7.53
   ATP + APS → AppppA + Sulfate + H+  (cytosol)
   Genes: sta:STHERM_c10710

49. P1,P4-Bis(5'-Adenosyl)-Tetraphosphate Adenylohydrolase (rxn00133_c), EC 3.6.1.17, 3.6.1.61
   H2O + AppppA ⇌ ATP + AMP + H+  (cytosol)
   Genes: pas:Pars_2202

50. ADP:ATP adenylyltransferase (rxn35428_c), EC 2.7.7.53
   ATP + ADP → Phosphate + H+ + AppppA  (cytosol)
   Genes: sta:STHERM_c10710

51. Adenylate Cyclase, Nucleus (rxn35429_c), EC 4.6.1.1
   ATP → cAMP + PPi + H+  (cytosol)
   Genes: lfs:HFV01_24045 or arp:NIES39_A07050 or ter:Tery_3412 or aba:Acid345_2395

52. Guanylate Cyclase, Nucleus (rxn35443_c), EC 4.6.1.1, 4.6.1.2
   GTP → cGMP + PPi + H+  (cytosol)
   Genes: lfs:HFV01_24045 or arp:NIES39_A07050 or ter:Tery_3412 or aba:Acid345_2395

53. 1-(5'-Phosphoribosyl)-5-Amino-4-Imidazolecarboxamide:Pyrophosphate Phosphoribosyltransferase (rxn03039_c), EC 2.4.2.7
   5-Amino-4-imidazolecarboxyamide + PRPP → AICAR + PPi + H+  (cytosol)
   Genes: gvg:HMPREF0421_20854 or psl:Psta_3613 or syf:Synpcc7942_2454

54. Phosphoribosylaminoimidazole-Succinocarboxamide Synthetase (rxn37546_c), EC 6.3.2.6
   5'-Phosphoribosyl-4-carboxy-5-aminoimidazole + ATP + L-Aspartate → ADP + Phosphate + 2 H+ + SAICAR  (cytosol)
   Genes: gvh:HMPREF9231_0695

55. 5-carboxyamino-1-(5-phospho-D-ribosyl)imidazole carboxymutase (rxn05115_c), EC 5.4.99.18
   5'-Phosphoribosyl-4-carboxy-5-aminoimidazole → H+ + 5-phosphoribosyl-5-carboxyaminoimidazole  (cytosol)
   Genes: gvg:HMPREF0421_20883

56. 5'-Nucleotidase (rxn31973_c), EC 3.1.3.5
   H2O + AMP → Phosphate + Adenosine  (cytosol)
   Genes: bih:BIP78_1623

57. 2'-Deoxyadenosine 5'-monophosphate phosphohydrolase (rxn33474_c), EC 3.1.3.5
   dAMP + H2O → Deoxyadenosine + Phosphate  (cytosol)
   Genes: bih:BIP78_1623

58. P1,P4-Bis(5'-nucleosyl)-tetraphosphate nucleotidohydrolase (rxn02020_c), EC 3.6.1.17
   XppppX + H2O → H+ + XMP + XTP  (cytosol)
   Genes: pas:Pars_2202

59. XTP pyrophosphohydrolase (rxn01962_c), EC 3.6.1.-, 3.6.1.19, 3.6.1.66
   XTP + H2O → PPi + 2 H+ + XMP  (cytosol)
   Genes: gvh:HMPREF9231_1158 or hadh:FRZ61_49710 or cst:CLOST_0588

60. Bis(5'-Nucleosyl)-Tetraphosphatase (Asymmetrical) (rxn32324_c), EC 3.6.1.17
   GppppG + H2O → GTP + H+ + GMP  (cytosol)
   Genes: pas:Pars_2202

61. Adenylokinase (rxn27685_c), EC 2.7.4.3
   ATP + AMP + H+ ⇌ 2 ADP  (cytosol)
   Genes: gvg:HMPREF0421_21262